132 (SBRG/bigg_models): Methylglyoxal Metabolism
Organism: an organism or community that the file does not name
9 reactions and 8 genes.

1. Aminoacetone:oxygen oxidoreductase(deaminating)(flavin-containing) (AACTOOR), EC 1.4.3.21, 1.4.3.4, 1.4.3.6
   O2 + Aminoacetone + H2O => Methylglyoxal + Ammonium + Hydrogen peroxide  (cytosol)

2. Aldose reductase (methylglyoxal) (ALR2), EC 1.1.1, 1.1.1.-
   NADPH + Methylglyoxal + H+ => Acetol + NADP+  (cytosol)
   Genes: ECED1_3662 or ECED1_0212 or ECED1_1986 or ECED1_3652

3. Glyoxalase III (GLYOX3), EC 4.2.1.130
   Methylglyoxal + H2O => H+ + D-Lactate  (cytosol)

4. D-Lactaldehyde:NAD+ 1-oxidoreductase (LALDO2x), EC 1.1.1.78, 1.1.1.79
   H+ + NADH + Methylglyoxal => D-Lactaldehyde + NAD+  (cytosol)
   Genes: ECED1_4651

5. Lacaldehyde reductase (R-propane-1,2-diol forming) (LCARR), EC 1.1.1.77
   H+ + D-Lactaldehyde + NADH <=> (R)-Propane-1,2-diol + NAD+  (cytosol)

6. L-Lactaldehyde:NADP+ 1-oxidoreductase (LALDO3), EC 1.1.1.283, 1.2.1.49
   NADPH + H+ + Methylglyoxal => NADP+ + L-Lactaldehyde  (cytosol)

7. Lactoylglutathione lyase (LGTHL), EC 4.4.1.5
   Methylglyoxal + Reduced glutathione => (R)-S-Lactoylglutathione  (cytosol)
   Genes: ECED1_1851

8. Hydroxyacylglutathione hydrolase (GLYOX), EC 3.1.2.6
   H2O + (R)-S-Lactoylglutathione => H+ + D-Lactate + Reduced glutathione  (cytosol)
   Genes: ECED1_0217

9. Methylglyoxal synthase (MGSA), EC 4.2.3.3
   Dihydroxyacetone phosphate => Methylglyoxal + Phosphate  (cytosol)
   Genes: ECED1_0986